Path2Models BMID000000142104: Glycosphingolipid biosynthesis - ganglio series
Organism: Nonlabens dokdonensis (strain DSM 17205 / KCTC 12402 / DSW-6)
2 reactions and 1 gene.
The model assigns no subsystems; reactions are grouped by the KEGG pathway of their KEGG reaction, so a group may be only a fragment of its pathway. Arrows are two-way because the pipeline did not curate directions.

1. (N-Acetylneuraminyl)-galactosylglucosylceramide N-acetylgalactosaminyltransferase, EC 2.4.1.165, 2.4.1.92
   H(+) + UDP + beta-D-GalNAc-(1->4)-[alpha-Neu5Ac-(2->3)]-beta-D-Gal-(1->4)-beta-D-Glc-(1<->1')-Cer <=> UDP-N-acetyl-alpha-D-galactosamine + alpha-N-acetylneuraminyl-(2->3)-alpha-D-galactosyl-(1->4)-beta-D-glucosyl-(1<->1)-ceramide  (intracellular)
   Genes: DDD_3609

2. N-Acetyl-D-galactosaminyl-(N-acetylneuraminyl)-D-galactosyl-D- glucosylceramide N-acetylhexosaminohydrolase, EC 3.2.1.52
   H2O + beta-D-GalNAc-(1->4)-[alpha-Neu5Ac-(2->3)]-beta-D-Gal-(1->4)-beta-D-Glc-(1<->1')-Cer <=> N-acetyl-D-galactosamine + alpha-N-acetylneuraminyl-(2->3)-alpha-D-galactosyl-(1->4)-beta-D-glucosyl-(1<->1)-ceramide  (intracellular)
   Genes: DDD_3609